Pichia pastoris (Fxe/biomodels): Transport, plasma membrane
Organism: Komagataella pastoris
52 reactions.

reaction | equation | compartment | EC | gene rule | PMID
L-Methionine permease | L-Methionine [extracellular] <=> L-Methionine [cytoplasm] | several | - | - | -
Cellobiose permease | Cellobiose [extracellular] => Cellobiose [cytoplasm] | several | - | - | -
Allantoin permease | (S)(+)-Allantoin [extracellular] => (S)(+)-Allantoin [cytoplasm] | several | - | - | -
Urea permease | Urea [cytoplasm] <=> Urea [extracellular] | several | - | - | -
H2O permease | H2O [cytoplasm] <=> H2O [extracellular] | several | - | - | -
nitrate permease | Nitrate [extracellular] => Nitrate [cytoplasm] | several | - | - | -
NH3 permease | NH3 [extracellular] <=> NH3 [cytoplasm] | several | - | - | -
O2 permease | Oxygen [extracellular] => Oxygen [cytoplasm] | several | - | - | -
Sulfate permease | Sulfate [extracellular] => Sulfate [cytoplasm] | several | - | - | -
Thiamin permease | Thiamin [extracellular] => Thiamin [cytoplasm] | several | - | - | -
Biotin permease | Biotin [extracellular] => Biotin [cytoplasm] | several | - | - | -
Sulfur permease | Sulfur [extracellular] => Sulfur [cytoplasm] | several | - | - | -
Oleic acid permease | (9Z)-Octadecenoic acid [extracellular] => (9Z)-Octadecenoic acid [cytoplasm] | several | - | - | -
Threalose permease | alpha,alpha-Trehalose [extracellular] => alpha,alpha-Trehalose [cytoplasm] | several | - | - | -
Glycerol permease | Glycerol [extracellular] => Glycerol [cytoplasm] | several | - | - | -
sorbitol permease | D-Sorbitol [extracellular] => D-Sorbitol [cytoplasm] | several | - | - | -
mannitol permease | Mannitol [extracellular] => Mannitol [cytoplasm] | several | - | - | -
Fe2+ permease | Fe2+ [extracellular] => Fe2+ [cytoplasm] | several | - | - | -
chitin permease | Chitin [extracellular] => Chitin [cytoplasm] | several | - | - | -
CO2 permease | CO2 [cytoplasm] <=> CO2 [extracellular] | several | - | - | -
Thianmine permease | Thiamine [extracellular] => Thiamine [cytoplasm] | several | - | - | -
Chitosan permease | Chitosan [extracellular] => Chitosan [cytoplasm] | several | - | - | -
Acetate permease | Acetate [extracellular] <=> Acetate [cytoplasm] | several | - | - | -
L-Alanine permease | L-Alanine [extracellular] <=> L-Alanine [cytoplasm] | several | - | - | -
L-Proline permease | L-Proline [extracellular] <=> L-Proline [cytoplasm] | several | - | - | -
L-Arginine permease | L-Arginine [extracellular] <=> L-Arginine [cytoplasm] | several | - | - | -
L-Lysine permease | L-Lysine [extracellular] <=> L-Lysine [cytoplasm] | several | - | - | -
L-Asparagine permease | L-Asparagine [extracellular] <=> L-Asparagine [cytoplasm] | several | - | - | -
L-Aspartate permease | L-Aspartate [extracellular] <=> L-Aspartate [cytoplasm] | several | - | - | -
L-Cysteine permease | L-Cysteine [extracellular] <=> L-Cysteine [cytoplasm] | several | - | - | -
Ethanol permease | Ethanol [extracellular] <=> Ethanol [cytoplasm] | several | - | - | -
L-Glutamine permease | L-Glutamine [extracellular] <=> L-Glutamine [cytoplasm] | several | - | - | -
L-Glutamate permease | L-Glutamate [extracellular] <=> L-Glutamate [cytoplasm] | several | - | - | -
Glycine permease | Glycine [extracellular] <=> Glycine [cytoplasm] | several | - | - | -
L-Histidine permease | L-Histidine [extracellular] <=> L-Histidine [cytoplasm] | several | - | - | -
L-Isoleucine permease | L-Isoleucine [extracellular] <=> L-Isoleucine [cytoplasm] | several | - | - | -
L-Leucine permease | L-Leucine [extracellular] <=> L-Leucine [cytoplasm] | several | - | - | -
L-Ornithine permease | L-Ornithine [extracellular] <=> L-Ornithine [cytoplasm] | several | - | - | -
L-Phenylalanine permease | L-Phenylalanine [extracellular] <=> L-Phenylalanine [cytoplasm] | several | - | - | -
L-Serine permease | L-Serine [extracellular] <=> L-Serine [cytoplasm] | several | - | - | -
L-Threonine permease | L-Threonine [extracellular] <=> L-Threonine [cytoplasm] | several | - | - | -
Methanol permease | Methanol [extracellular] => Methanol [cytoplasm] | several | - | - | -
L-Tryptophan permease | L-Tryptophan [extracellular] <=> L-Tryptophan [cytoplasm] | several | - | - | -
L-Tyrosine permease | L-Tyrosine [extracellular] <=> L-Tyrosine [cytoplasm] | several | - | - | -
L-Valine permease | L-Valine [extracellular] <=> L-Valine [cytoplasm] | several | - | - | -
acp permease | Acyl-carrier protein [extracellular] => Acyl-carrier protein [cytoplasm] | several | - | - | -
Formate permease | Formate [extracellular] => Formate [cytoplasm] | several | - | - | -
Extracellular transport of Arabitol | D-Arabitol [cytoplasm] => D-Arabitol [extracellular] | several | - | - | -
(S)-Lactate permease | (S)-Lactate [extracellular] <=> (S)-Lactate [cytoplasm] | several | - | - | -
(R)-Lactate permease | (R)-Lactate [extracellular] <=> (R)-Lactate [cytoplasm] | several | - | - | -
Pyruvate permease | Pyruvate [extracellular] <=> Pyruvate [cytoplasm] | several | - | - | -
Orthophosphate permease | H+ [extracellular] + Orthophosphate [extracellular] => Orthophosphate [cytoplasm] + H+ [cytoplasm] | several | - | - | -